Pathway: Nitrogen cycle - Campylobacter lari RM16712
KEGG pathway clm01310
Organism: Campylobacter lari RM16712 (Prokaryotes > Bacteria > Campylobacterota > Campylobacter)
Derived from the reference map by orthology, which does not show that the pathway is active here.
Class: Pathway map

This map is essentially the same as map00910 Nitrogen metabolism, but an emphasis here is how chemical compounds are transformed as a biogeochemical cycle and how different microorganisms are involved in specific transformation processes represented by KEGG module M numbers. They include: nitrogen fixation of converting atmospheric nitrogen to ammonia by diazotrophs, such as Rhizobium and Klebsiella, nitrification or oxidation of ammonia to nitrite and nitrate by denitrifying bacteria, such as Nitrosospira, denitrification or reduction of nitrate ultimately to molecular nitrogen by denitrifying bacteria, such as Pseudomonas, dissimilatory nitrate reduction from nitrate to ammonia by many bacteria including Enterobacteria, and annamox or anaerobic ammonium oxidation for conversion of nitrite and ammonium ion directly to molecular nitrogen by certain Planctomycetota. In the nitrogen cycle, eukaryotes are involved only in the energy-consuming assimilatory nitrate reduction. More details of organism groups responsible for each transformation step can be viewed from Taxonomy mapping.

Dissimilatory nitrate reduction, nitrate => ammonia (module M00530, complete in this genome)
1) Nitrate => Nitrite. Nitrite + Acceptor + H2O <=> Nitrate + Reduced acceptor (R00798, EC 1.7.99.-). Catalysed by nitrate reductase (cytochrome): napA (UPTC16712_1017); nitrate reductase (cytochrome), electron transfer subunit: napB (UPTC16712_1014). Alternatively: 2 Ferrocytochrome + Nitrate <=> 2 Ferricytochrome + Nitrite + H2O (R03071, EC 1.9.6.1). Catalysed by nitrate reductase (cytochrome): napA.
2) Nitrite => Ammonia. Ammonia + 2 H2O + 6 Ferricytochrome c <=> Nitrite + 6 Ferrocytochrome c + 6 H+ (R05712, EC 1.7.2.2). Catalysed by nitrite reductase (cytochrome c-552): nrfA (UPTC16712_1023); cytochrome c nitrite reductase small subunit: nrfH (UPTC16712_1022).

Modules complete in this genome
* Dissimilatory nitrate reduction, nitrate => ammonia (M00530)
